Fructose and mannose metabolism in Prevotella maculosa DSM 19339 JCM 15638
Subsystem of AGORA2 Prevotella maculosa DSM 19339 JCM 15638, a genome-scale metabolic model of Prevotella maculosa DSM 19339 JCM 15638, version 2.01. It holds 12 reactions and 12 genes.
Reactions are grouped by the subsystem they have in other AGORA2 strains.

1. D-Fructose 1-Phosphate D-Glyceraldehyde-3-Phosphate-Lyase (FBA2), EC 4.1.2.13
   D-Fructose 1-phosphate ⇌ Dihydroxyacetone phosphate + D-Glyceraldehyde  (cytoplasm)
   Genes: H164_RS0100585

2. Rhamnulose-1-phosphate aldolase (RMPA), EC 4.1.2.19
   L-Rhamnulose 1-phosphate ⇌ Dihydroxyacetone phosphate + (S)-lactaldehyde  (cytoplasm)
   Genes: H164_RS0104350

3. Hexokinase (D-Mannose:ATP) (HEX4), EC 2.7.1.1, 2.7.1.7
   ATP + D-Mannose → ADP + H+ + D-Mannose 6-phosphate  (cytoplasm)

4. Mannose-6-Phosphate Isomerase (MAN6PI), EC 5.3.1.8
   D-Mannose 6-phosphate ⇌ D-Fructose 6-phosphate  (cytoplasm)
   Genes: H164_RS0107680 or H164_RS0109485

5. sorbitol-6-phosphate dehydrogenase (SBTPD), EC 1.1.1.140
   NAD+ + D-Sorbitol 6-phosphate ⇌ D-Fructose 6-phosphate + H+ + NADH  (cytoplasm)
   Genes: H164_RS0108430

6. Phosphomannomutase (PMANM), EC 5.4.2.8
   D-Mannose 1-phosphate ⇌ D-Mannose 6-phosphate  (cytoplasm)
   Genes: H164_RS0111000

7. Hexokinase (D-Fructose:ATP) (HEX7), EC 2.7.1.1, 2.7.1.4
   ATP + D-Fructose → ADP + D-Fructose 6-phosphate + H+  (cytoplasm)

8. Mannose-1-Phosphate Guanylyltransferase (GDP) (MAN1PT2), EC 2.7.7.22
   GDP + H+ + D-Mannose 1-phosphate → GDP-alpha-D-mannose(2-) + phosphate  (cytoplasm)
   Genes: H164_RS0102205 or H164_RS0106160

9. GDP-D-Mannose Dehydratase (GMAND), EC 4.2.1.47
   GDP-alpha-D-mannose(2-) → GDP-4-dehydro-6-deoxy-alpha-D-mannose(2-) + H2O  (cytoplasm)
   Genes: H164_RS14345

10. GDP-L-Fucose Synthase (GFUCS), EC 1.1.1.271
   GDP-4-dehydro-6-deoxy-alpha-D-mannose(2-) + H+ + NADPH → GDP-L-fucose(2-) + NADP+  (cytoplasm)
   Genes: H164_RS0109480

11. L-rhamnose isomerase (RMI), EC 5.3.1.14
   L-Rhamnose ⇌ L-Rhamnulose  (cytoplasm)
   Genes: H164_RS0104340

12. rhamnulokinase (RMK), EC 2.7.1.5
   ATP + L-Rhamnulose → ADP + H+ + L-Rhamnulose 1-phosphate  (cytoplasm)
   Genes: H164_RS0104335

Genes: H164_RS0100585, H164_RS0109480, H164_RS14345, H164_RS0102205, H164_RS0106160, H164_RS0107680, H164_RS0109485, H164_RS0111000, H164_RS0104340, H164_RS0104335, H164_RS0104350, H164_RS0108430